# Cardiolipin Biosynthesis CL(22:5(7Z,10Z,13Z,16Z,19Z)/18:0/16:0/20:3(11Z,14Z,17Z)) (SMP0239068)

Organism: Homo sapiens
Category: Metabolite Pathway / Metabolic

## Summary
Cardiolipin (CL) is an important component of the inner mitochondrial membrane where it constitutes about 20% of the total lipid composition. It is essential for the optimal function of numerous enzymes that are involved in mitochondrial energy metabolism (Wikipedia). Cardiolipin biosynthesis occurs mainly in the mitochondria, but there also exists an alternative synthesis route for CDP-diacylglycerol that takes place in the endoplasmic reticulum. This second route may supplement this pathway. All membrane-localized enzymes are coloured dark green in the image. First, dihydroxyacetone phosphate (or glycerone phosphate) from glycolysis is used by the cytosolic enzyme glycerol-3-phosphate dehydrogenase [NAD(+)] to synthesize sn-glycerol 3-phosphate. Second, the mitochondrial outer membrane enzyme glycerol-3-phosphate acyltransferase esterifies an acyl-group to the sn-1 position of sn-glycerol 3-phosphate to form 1-acyl-sn-glycerol 3-phosphate (lysophosphatidic acid or LPA). Third, the enzyme 1-acyl-sn-glycerol-3-phosphate acyltransferase converts LPA into phosphatidic acid (PA or 1,2-diacyl-sn-glycerol 3-phosphate) by esterifying an acyl-group to the sn-2 position of the glycerol backbone. PA is then transferred to the inner mitochondrial membrane to continue cardiolipin synthesis. Fourth, magnesium-dependent phosphatidate cytidylyltransferase catalyzes the conversion of PA into CDP-diacylglycerol. Fifth, CDP-diacylglycerol--glycerol-3-phosphate 3-phosphatidyltransferase synthesizes phosphatidylglycerophosphate (PGP). Sixth, phosphatidylglycerophosphatase and protein-tyrosine phosphatase dephosphorylates PGP to form phosphatidylglycerol (PG). Last, cardiolipin synthase catalyzes the synthesis of cardiolipin by transferring a phosphatidyl group from a second CDP-diacylglycerol to PG. It requires a divalent metal cation cofactor.

## Proteins
Glycerol-3-phosphate dehydrogenase [NAD(+)], cytoplasmic (GPD1, P21695); 1-Acyl-sn-glycerol-3-phosphate acyltransferase epsilon (AGPAT5, Q9NUQ2); Phosphatidate cytidylyltransferase 2 (CDS2, O95674); CDP-diacylglycerol--glycerol-3-phosphate 3-phosphatidyltransferase, mitochondrial (PGS1, Q32NB8); Phosphatidylglycerophosphatase and protein-tyrosine phosphatase 1 (PTPMT1, Q8WUK0); Cardiolipin synthase (CRLS1, Q9UJA2); Glycerol-3-phosphate acyltransferase

## Genes in the diagram
GPAM

## Metabolites
CDP-DG(22:5(7Z,10Z,13Z,16Z,19Z)/18:0); Clupanodonoyl-CoA; Coenzyme A; Cytidine monophosphate; Cytidine triphosphate; Dihydroxyacetone phosphate; Glycerol 3-phosphate; Hydrogen Ion; LysoPA(22:5(7Z,10Z,13Z,16Z,19Z)/0:0); NAD; NADH; PA(22:5(7Z,10Z,13Z,16Z,19Z)/18:0); PG(16:0/16:0); PGP(22:5(7Z,10Z,13Z,16Z,19Z)/18:0); Phosphate; Pyrophosphate; Stearoyl-CoA; Water

## Reactions among these elements
1. Dihydroxyacetone phosphate + NADH => Glycerol 3-phosphate + NAD; catalyst: Glycerol-3-phosphate dehydrogenase [NAD(+)], cytoplasmic (GPD1)
2. Clupanodonoyl-CoA + Glycerol 3-phosphate => Coenzyme A + LysoPA(22:5(7Z,10Z,13Z,16Z,19Z)/0:0); catalyst: Glycerol-3-phosphate acyltransferase (GPAM)
3. LysoPA(22:5(7Z,10Z,13Z,16Z,19Z)/0:0) + Stearoyl-CoA => PA(22:5(7Z,10Z,13Z,16Z,19Z)/18:0) + Coenzyme A; catalyst: 1-Acyl-sn-glycerol-3-phosphate acyltransferase epsilon (AGPAT5)
4. Cytidine triphosphate + PA(22:5(7Z,10Z,13Z,16Z,19Z)/18:0) => Pyrophosphate + CDP-DG(22:5(7Z,10Z,13Z,16Z,19Z)/18:0); catalyst: Phosphatidate cytidylyltransferase 2 (CDS2)
5. CDP-DG(22:5(7Z,10Z,13Z,16Z,19Z)/18:0) + Glycerol 3-phosphate => PGP(22:5(7Z,10Z,13Z,16Z,19Z)/18:0) + Cytidine monophosphate; catalyst: CDP-diacylglycerol--glycerol-3-phosphate 3-phosphatidyltransferase, mitochondrial (PGS1)

## References
PMID 16678169, PMID 21173190, PMID 22409430, PMID 18238778, PMID 24549054, PMID 7772607, PMID 14702039, PMID 17974005